sucrose degradation III (sucrose invertase) in Phenylobacterium zucineum
Subsystem of Phenylobacterium-zucineum (paromita98/RECONSTRUCTION-OF-GENOME-SCALE-METABOLIC-MODEL), a genome-scale metabolic model of Phenylobacterium zucineum. It holds 11 reactions and 4 genes.

reaction | equation | compartment | EC | gene rule | PMID
sucrose glucohydrolase | H2O + Sucrose -> D-Glucose + D-Fructose | cytosol | 3.2.1.20 | NC_011144_1_3567905_3569395 | -
ATP:D-glucose 6-phosphotransferase | D-Glucose + ATP -> H+ + ADP + D-glucose-6-phosphate | cytosol | 2.7.1.1, 2.7.1.2 | NC_011144_1_3685032_3684079 | -
D-glucose-6-phosphate aldose-ketose-isomerase | D-glucose-6-phosphate <-> D-fructose-6-phosphate | cytosol | 5.3.1.9 | NC_011144_1_327103_328590 | -
beta-D-Glucose 6-phosphate ketol-isomerase | beta-D-Glucose 6-phosphate <-> D-fructose-6-phosphate | cytosol | 5.3.1.9 | NC_011144_1_327103_328590 | -
alpha-D-Glucose 6-phosphate ketol-isomerase | D-glucose-6-phosphate <-> beta-D-Glucose 6-phosphate | cytosol | 5.3.1.9 | NC_011144_1_327103_328590 | -
ATP:D-fructose 6-phosphotransferase | ATP + D-Fructose -> H+ + ADP + D-fructose-6-phosphate | cytosol | 2.7.1.4 | NC_011144_1_1485129_1484275 | -
ATP:D-fructose 6-phosphotransferase | ATP + D-Fructose -> H+ + ADP + 6-O-phosphonato-beta-D-fructofuranose | cytosol | 2.7.1.4 | NC_011144_1_1485129_1484275 | -
alpha-D-Glucose 6-phosphate ketol-isomerase | 6-O-phosphonato-alpha-D-glucopyranose <-> 6-O-phosphonato-beta-D-fructofuranose | cytosol | 5.3.1.9 | NC_011144_1_327103_328590 | -
ATP:beta-D-glucose 6-phosphotransferase | beta-D-Glucose + ATP -> H+ + ADP + beta-D-Glucose 6-phosphate | cytosol | 2.7.1.1, 2.7.1.2 | NC_011144_1_3685032_3684079 | -
ATP:alpha-D-glucose 6-phosphotransferase | ATP + ALPHA-D-GLUCOSE -> H+ + ADP + 6-O-phosphonato-alpha-D-glucopyranose | cytosol | 2.7.1.1, 2.7.1.2 | NC_011144_1_3685032_3684079 | -
ATP:D-fructose 6-phosphotransferase | ATP + FRUCTOSE -> H+ + ADP + 6-O-phosphonato-beta-D-fructofuranose | cytosol | 2.7.1.4 | NC_011144_1_1485129_1484275 | -